AGORA2 Prevotella intermedia ATCC 25611: Pyrimidine catabolism
Organism: Prevotella intermedia ATCC 25611
12 reactions and 10 genes.
Reactions are grouped by the subsystem they have in other AGORA2 strains.

1. dCMP deaminase irreversible (DCMPDAi)
   dCMP + H2O + H+ → dUMP + Ammonium  (cytoplasm)
   Genes: g.207239.CDS.666

2. 5-Nucleotidase (dUMP) (NTD1), EC 3.1.3.5, 3.1.3.89
   dUMP + H2O → Deoxyuridine + phosphate  (cytoplasm)
   Genes: g.207239.CDS.287 or g.207239.CDS.1119 or g.207239.CDS.1322 or g.207239.CDS.839

3. dCTP aminohydrolase (dUMP-forming) (DCTPAH)
   dCTP + 2 H2O → dUMP + Ammonium + Diphosphate  (cytoplasm)
   Genes: g.207239.CDS.1019

4. Dihydropyrimidinase (5, 6-Dihydrouracil) (DHPM1), EC 3.5.2.2
   5,6-dihydrouracil + H2O → N-carbamoyl-beta-alaninate + H+  (cytoplasm)
   Genes: g.207239.CDS.1101

5. Dihydropyrimidinase (Dihydrothymine) (DHPM2), EC 3.5.2.2
   5,6-dihydrothymine + H2O → 3-Ureidoisobutyrate + H+  (cytoplasm)
   Genes: g.207239.CDS.1101

6. DUTP Diphosphatase (DUTPDP), EC 3.6.1.-, 3.6.1.23, 3.6.1.9
   dUTP + H2O → dUMP + H+ + Diphosphate  (cytoplasm)
   Genes: g.207239.CDS.2186 or g.207239.CDS.335

7. 5-Nucleotidase (UMP) (NTD2), EC 3.1.3.5
   H2O + UMP → phosphate + Uridine  (cytoplasm)
   Genes: g.207239.CDS.287 or g.207239.CDS.1119 or g.207239.CDS.1322

8. 5-Nucleotidase (dCMP) (NTD3), EC 3.1.3.5, 3.1.3.89
   dCMP + H2O → Deoxycytidine + phosphate  (cytoplasm)
   Genes: g.207239.CDS.287 or g.207239.CDS.1119 or g.207239.CDS.1322

9. Deoxycytidine Deaminase (DCYTD), EC 3.5.4.5
   Deoxycytidine + H2O + H+ → Deoxyuridine + Ammonium  (cytoplasm)
   Genes: g.207239.CDS.1019 or g.207239.CDS.325

10. 5-Nucleotidase (CMP) (NTD4), EC 3.1.3.5, 3.1.3.91
   CMP + H2O → Cytidine + phosphate  (cytoplasm)
   Genes: g.207239.CDS.1322 or g.207239.CDS.287 or g.207239.CDS.1119

11. Cytidine Deaminase (CYTD), EC 3.5.4.5
   Cytidine + H2O + H+ → Ammonium + Uridine  (cytoplasm)
   Genes: g.207239.CDS.1019 or g.207239.CDS.325

12. 5-Nucleotidase (dTMP) (NTD5), EC 3.1.3.35, 3.1.3.5, 3.1.3.89
   dTMP + H2O → phosphate + Thymidine  (cytoplasm)
   Genes: g.207239.CDS.1322 or g.207239.CDS.1119 or g.207239.CDS.287